One subsystem of model_PCC7942_3HPP_SER_DEL_SOLARIS (yazid-hoblos/SOLARIS), a genome-scale metabolic model of an organism or community that the file does not name: 3 reactions and 2 genes.
The model file names no subsystems; reactions are grouped by the subsystem or pathway that their identifiers have in BiGG, VMH, KEGG or MetaCyc, so a group may be only a fragment of its pathway.

reaction | equation | compartment | EC | gene rule | PMID
4-hydroxythreonine-4-phosphate dehydrogenase | NAD+ + O-Phospho-4-hydroxy-L-threonine => 2-Amino-3-phosphonopropanoate + H+ + NADH | cytosol | - | SYNPCC7942_RS04160 | -
2-Amino-3-oxo-4-phosphonooxybutyrate decarboxylation (spontaneous) | 2-Amino-3-phosphonopropanoate + H+ => 3-Amino-2-oxopropyl phosphate + CO2 | cytosol | - | - | -
Pyridoxine 5'-phosphate synthase | 3-Amino-2-oxopropyl phosphate + 1-deoxy-D-xylulose 5-phosphate <=> 2 H2O + H+ + Pyridoxine 5'-phosphate + Phosphate | cytosol | - | SYNPCC7942_RS06115 | -

Subsystem: Cofactor biosynthesis: Vitamin B6